Pathway: Sulfur cycle - Bombyx mandarina (wild silkworm)
KEGG pathway bman01320
Organism: Bombyx mandarina (wild silkworm) (Eukaryotes > Animals > Insects > Lepidoptera)
The steps and any description are KEGG's general ones. This genome's genes are matched to them by orthology.
Class: Pathway map

Sulfur is one of the six most common chemical elements CHNOPS that constitute living organisms. This map shows a biogeochemical cycle of sulfur compounds and how different microorganisms are responsible for chemical transformations under different environments including atmospheric, hydrospheric and lithospheric environments. Details of chemical reactions and responsible enzymes are shown in map00920 for Sulfur metabolism. Here chemical transformations are represented by KEGG modules, including sulfur reduction from elemental sulfur to hydrogen sulfide by sulfur-reducing bacteria and archaea, sulfide oxidation from hydrogen sulfide to elemental sulfur by sulfur-oxidizing phototrophs, sulfur oxidataion from thiosulfate to sulfate by sulfur-oxidizing chemotrophs, dissimilatory sulfate reduction by sulfate-reducing bacteria and archaea, and assimilatory sulfate reduction by both prokaryotes and eukaryotes excluding animals.

Reactions:
* Sulfate => Adenylyl sulfate. ATP + Sulfate <=> Diphosphate + Adenylyl sulfate (R00529, EC 2.7.7.4). Catalysed by 3'-phosphoadenosine 5'-phosphosulfate synthase: Papss (114241168).
* Adenylyl sulfate => 3'-Phosphoadenylyl sulfate. ATP + Adenylyl sulfate <=> ADP + 3'-Phosphoadenylyl sulfate (R00509, EC 2.7.1.25). Catalysed by 3'-phosphoadenosine 5'-phosphosulfate synthase: Papss.
* Hydrogen sulfide => L-Cysteine. O-Acetyl-L-serine + Hydrogen sulfide <=> L-Cysteine + Acetate (R00897, EC 2.5.1.47). Catalysed by cysteine synthase: 114247512.
